A KEGG organism pathway
Organism: Corynebacterium diphtheriae BH8 (Prokaryotes > Bacteria > Actinomycetota > Corynebacterium)
The steps and any description are KEGG's general ones. This genome's genes are matched to them by orthology.

Reaction sequence 1:
1) UDP => dUDP. dUDP + Thioredoxin disulfide + H2O <=> Thioredoxin + UDP (R02018, EC 1.17.4.1). Catalysed by ribonucleoside-diphosphate reductase alpha chain: nrdE (CDBH8_1835); ribonucleoside-diphosphate reductase beta chain: nrdF1 (CDBH8_1833), nrdF (CDBH8_1895), nrdF2 (CDBH8_1897).
2) dUDP <=> dUTP. ATP + dUDP <=> ADP + dUTP (R02331, EC 2.7.4.6). Catalysed by nucleoside-diphosphate kinase: ndk (CDBH8_1755).
3) dUTP => dUMP. dUTP + H2O <=> dUMP + Diphosphate (R02100, EC 3.6.1.23). Catalysed by dUTP diphosphatase: dut2 (CDBH8_1394).
4) dUMP => dTMP. dUMP + 5,10-Methylenetetrahydrofolate <=> Dihydrofolate + dTMP (R02101, EC 2.1.1.45). Catalysed by thymidylate synthase: thyA (CDBH8_0782). Alternatively: 5,10-Methylenetetrahydrofolate + dUMP + NADPH + H+ <=> Tetrahydrofolate + dTMP + NADP+ (R06613, EC 2.1.1.148). Catalysed by thymidylate synthase (FAD): CDBH8_1459.
5) dTMP => dTDP. ATP + dTMP <=> ADP + dTDP (R02094, EC 2.7.4.9). Catalysed by dTMP kinase: tmk (CDBH8_0654).
6) dTDP <=> dTTP. ATP + dTDP <=> ADP + dTTP (R02093, EC 2.7.4.6). Catalysed by nucleoside-diphosphate kinase: ndk.

Reaction sequence 2:
1) ADP => dADP. dADP + Thioredoxin disulfide + H2O <=> Thioredoxin + ADP (R02017, EC 1.17.4.1). Catalysed by ribonucleoside-diphosphate reductase alpha chain: nrdE; ribonucleoside-diphosphate reductase beta chain: nrdF1, nrdF, nrdF2.
2) dADP => dATP. ATP + dADP <=> ADP + dATP (R01137, EC 2.7.4.6). Catalysed by nucleoside-diphosphate kinase: ndk.
3) New starting compound: GDP => dGDP. dGDP + Thioredoxin disulfide + H2O <=> GDP + Thioredoxin (R02019, EC 1.17.4.1). Catalysed by ribonucleoside-diphosphate reductase alpha chain: nrdE; ribonucleoside-diphosphate reductase beta chain: nrdF1, nrdF, nrdF2.
4) dGDP => dGTP. ATP + dGDP <=> ADP + dGTP (R01857, EC 2.7.4.6). Catalysed by nucleoside-diphosphate kinase: ndk.
5) New starting compound: CDP => dCDP. dCDP + Thioredoxin disulfide + H2O <=> Thioredoxin + CDP (R02024, EC 1.17.4.1). Catalysed by ribonucleoside-diphosphate reductase alpha chain: nrdE; ribonucleoside-diphosphate reductase beta chain: nrdF1, nrdF, nrdF2.
6) dCDP <=> dCTP. ATP + dCDP <=> ADP + dCTP (R02326, EC 2.7.4.6). Catalysed by nucleoside-diphosphate kinase: ndk.
7) New starting compound: UDP => dUDP. Reaction R02018 (nrdE, nrdF1, nrdF, nrdF2), as in step 1 of reaction sequence 1.
8) dUDP <=> dUTP. Reaction R02331 (ndk), as in step 2 of reaction sequence 1.

Reaction sequence 3:
1) L-Glutamine => Carbamoyl phosphate. 2 ATP + L-Glutamine + HCO3- + H2O <=> 2 ADP + Orthophosphate + L-Glutamate + Carbamoyl phosphate (R00575, EC 6.3.5.5). Catalysed by carbamoyl-phosphate synthase large subunit: carB (CDBH8_1308); carbamoyl-phosphate synthase small subunit: carA (CDBH8_1309).
2) Carbamoyl phosphate => N-Carbamoyl-L-aspartate. Carbamoyl phosphate + L-Aspartate <=> Orthophosphate + N-Carbamoyl-L-aspartate (R01397, EC 2.1.3.2). Catalysed by aspartate carbamoyltransferase catalytic subunit: pyrB (CDBH8_1311).
3) N-Carbamoyl-L-aspartate <=> (S)-Dihydroorotate. (S)-Dihydroorotate + H2O <=> N-Carbamoyl-L-aspartate (R01993, EC 3.5.2.3). Catalysed by dihydroorotase: pyrC (CDBH8_1310).
4) (S)-Dihydroorotate <=> Orotate. (S)-Dihydroorotate + Quinone <=> Orotate + Hydroquinone (R01868, EC 1.3.5.2). Catalysed by dihydroorotate dehydrogenase: pyrD (CDBH8_1242).
5) Orotate + 5-Phospho-alpha-D-ribose 1-diphosphate <=> Orotidine 5'-phosphate. Orotidine 5'-phosphate + Diphosphate <=> Orotate + 5-Phospho-alpha-D-ribose 1-diphosphate (R01870, EC 2.4.2.10). Catalysed by orotate phosphoribosyltransferase: pyrE (CDBH8_2058).
6) Orotidine 5'-phosphate => UMP. Orotidine 5'-phosphate <=> UMP + CO2 (R00965, EC 4.1.1.23). Catalysed by orotidine-5'-phosphate decarboxylase: pyrF (CDBH8_1307).

Reaction sequence 4 (genes listed for only part of it):
1) UMP <=> UDP. ATP + UMP <=> ADP + UDP (R00158, EC 2.7.4.22). Catalysed by uridylate kinase: pyrH (CDBH8_1503).
2) UDP <=> UTP. ATP + UDP <=> ADP + UTP (R00156, EC 2.7.4.6). Catalysed by nucleoside-diphosphate kinase: ndk.
3) UTP => CTP. Reaction R00571 or R00573. No gene is listed for this step.
4) CTP <=> CDP. ATP + CDP <=> ADP + CTP (R00570, EC 2.7.4.6). Catalysed by nucleoside-diphosphate kinase: ndk.

Further reactions:
* Uracil => UMP. UMP + Diphosphate <=> Uracil + 5-Phospho-alpha-D-ribose 1-diphosphate (R00966, EC 2.4.2.9). Catalysed by uracil phosphoribosyltransferase: upp (CDBH8_0600); pyrimidine operon attenuation protein / uracil phosphoribosyltransferase: pyrR (CDBH8_1312).
* UMP => Uridine. UMP + H2O <=> Uridine + Orthophosphate (R00963, EC 3.1.3.5). Catalysed by 5'-nucleotidase: CDBH8_1667.
* Uridine => Uracil. Uridine + H2O <=> Uracil + D-Ribose (R01080, EC 3.2.2.3). Catalysed by inosine/uridine nucleosidase: iunH (CDBH8_1726).
* dUMP => dUDP. ATP + dUMP <=> ADP + dUDP (R02098, EC 2.7.4.9). Catalysed by dTMP kinase: tmk.
* dUMP => Deoxyuridine. dUMP + H2O <=> Deoxyuridine + Orthophosphate (R02102, EC 3.1.3.5). Catalysed by 5'-nucleotidase: CDBH8_1667.
* Deoxyuridine <=> Uracil. Deoxyuridine + Orthophosphate <=> Uracil + 2-Deoxy-D-ribose 1-phosphate (R02484, EC 2.4.2.4). Catalysed by thymidine phosphorylase: deoA (CDBH8_1941).
* dTMP => Thymidine. dTMP + H2O <=> Thymidine + Orthophosphate (R01569, EC 3.1.3.5). Catalysed by 5'-nucleotidase: CDBH8_1667.
* Thymidine <=> Thymine + 2-Deoxy-D-ribose 1-phosphate. Thymidine + Orthophosphate <=> Thymine + 2-Deoxy-D-ribose 1-phosphate (R01570, EC 2.4.2.4). Catalysed by thymidine phosphorylase: deoA.
* dTTP => dTMP. dTTP + H2O <=> dTMP + Diphosphate (R11323, EC 3.6.1.-). Catalysed by nucleoside triphosphate pyrophosphatase: maf (CDBH8_0612).
* UTP => UMP. UTP + H2O <=> UMP + Diphosphate (R00662, EC 3.6.1.-). Catalysed by nucleoside triphosphate pyrophosphatase: maf.
* UTP => dUTP. UTP + Formate <=> dUTP + CO2 + H2O (R11635, EC 1.1.98.6). Catalysed by ribonucleoside-triphosphate reductase (formate): CDBH8_0403.
* CTP => CMP. CTP + H2O <=> CMP + Diphosphate (R00515, EC 3.6.1.-). Catalysed by nucleoside triphosphate pyrophosphatase: maf.
* CMP => Cytidine. CMP + H2O <=> Cytidine + Orthophosphate (R00511, EC 3.1.3.5). Catalysed by 5'-nucleotidase: CDBH8_1667.
* CMP <=> CDP. ATP + CMP <=> ADP + CDP (R00512, EC 2.7.4.25). Catalysed by CMP/dCMP kinase: cmk (CDBH8_1178).
* dCMP => Deoxycytidine. dCMP + H2O <=> Deoxycytidine + Orthophosphate (R01664, EC 3.1.3.5). Catalysed by 5'-nucleotidase: CDBH8_1667.
* dCMP <=> dCDP. ATP + dCMP <=> ADP + dCDP (R01665, EC 2.7.4.25). Catalysed by CMP/dCMP kinase: cmk.
* 2'-Deoxy-5-hydroxymethylcytidine-5'-diphosphate => 2'-Deoxy-5-hydroxymethylcytidine-5'-triphosphate. 2'-Deoxy-5-hydroxymethylcytidine-5'-diphosphate + ATP <=> 2'-Deoxy-5-hydroxymethylcytidine-5'-triphosphate + ADP (R00139, EC 2.7.4.6). Catalysed by nucleoside-diphosphate kinase: ndk.
* Deoxycytidine => Deoxyuridine. Deoxycytidine + H2O <=> Deoxyuridine + Ammonia (R02485, EC 3.5.4.5). Catalysed by cytidine deaminase: cdd (CDBH8_1942).
* dCTP => dUTP. dCTP + H2O <=> dUTP + Ammonia (R02325, EC 3.5.4.13). Catalysed by dCTP deaminase: dcd (CDBH8_2123).
* Cytidine => Uridine. Cytidine + H2O <=> Uridine + Ammonia (R01878, EC 3.5.4.5). Catalysed by cytidine deaminase: cdd.
* CTP => dCTP. CTP + Formate <=> dCTP + CO2 + H2O (R11636, EC 1.1.98.6). Catalysed by ribonucleoside-triphosphate reductase (formate): CDBH8_0403.

The pathway described above: Pyrimidine metabolism - Corynebacterium diphtheriae BH8
KEGG pathway cdb00240
Class: Metabolism > Nucleotide metabolism

Modules complete in this genome:
* Deoxyribonucleotide biosynthesis, ADP/GDP/CDP/UDP => dATP/dGTP/dCTP/dUTP (M00053)
* Pyrimidine deoxyribonucleotide biosynthesis, UDP => dTTP (M00938)
